One subsystem of Path2Models BMID000000141638, a genome-scale metabolic model of Lactococcus lactis subsp. cremoris (strain SK11): 7 reactions and 7 genes.
The model assigns no subsystems; reactions are grouped by the KEGG pathway of their KEGG reaction, so a group may be only a fragment of its pathway. Arrows are two-way because the pipeline did not curate directions.

1. 6-phospho-D-gluconate:NADP+ 2-oxidoreductase (decarboxylating), EC 1.1.1.-, 1.1.1.44
   CO(2) + D-ribulose 5-phosphate(2-) + NADPH <-> 6-phosphonatooxy-D-gluconate + NADP(+)  (intracellular)
   Genes: LACR_0642 or LACR_2497

2. D-glucose-6-phosphate:NADP+ 1-oxidoreductase, EC 1.1.1.49
   H(+) + 6-O-phosphono-D-glucono-1,5-lactone + NADPH <-> NADP(+) + beta-D-glucose 6-phosphate(2-)  (intracellular)
   Genes: LACR_2527

3. Isocitrate:NADP+ oxidoreductase (decarboxylating), EC 1.1.1.42
   CO(2) + 2-oxoglutarate + NADPH <-> NADP(+) + isocitrate(3-)  (intracellular)
   Genes: LACR_0699

4. glutathione:NADP+ oxidoreductase, EC 1.6.4.2, 1.8.1.7
   H(+) + glutathione disulfide(2-) + NADPH <-> NADP(+) + 2 glutathione  (intracellular)
   Genes: LACR_0912

5. glutathione:hydrogen-peroxide oxidoreductase, EC 1.11.1.9
   hydrogen peroxide + 2 glutathione <-> glutathione disulfide(2-) + 2 H2O  (intracellular)
   Genes: LACR_1499

6. R04951, EC 3.4.11.1, 3.4.11.2, 3.4.11.23, 3.4.13.-
   H2O + R-S-Cysteinylglycine <-> S-alkyl-L-cysteine + glycine  (intracellular)
   Genes: LACR_0341

7. L-cysteinylglycine dipeptidase, EC 3.4.11.1, 3.4.11.2, 3.4.11.23, 3.4.13.-, 3.4.13.18, 3.4.13.3
   H2O + L-cysteinylglycine <-> glycine + L-cysteine zwitterion  (intracellular)
   Genes: LACR_0341

Subsystem: Glutathione metabolism